Cysteine and methionine metabolism in Bifidobacterium animalis subsp. lactis BLC1
Subsystem of Path2Models BMID000000142006, a genome-scale metabolic model of Bifidobacterium animalis subsp. lactis BLC1. It holds 28 reactions and 21 genes.
The model assigns no subsystems; reactions are grouped by the KEGG pathway of their KEGG reaction, so a group may be only a fragment of its pathway. Arrows are two-way because the pipeline did not curate directions.

1. L-serine hydro-lyase (adding homocysteine; L-cystathionine-forming), EC 4.2.1.22
   H2O + L-cystathionine dizwitterion <-> homocysteine zwitterion + L-serine  (intracellular)
   Genes: BLC1_0538

2. L-cystathionine L-homocysteine-lyase (deaminating; pyruvate-forming), EC 4.4.1.8
   H2O + L-cystathionine dizwitterion <-> homocysteine zwitterion + NH4(+) + pyruvate  (intracellular)
   Genes: BLC1_0415 or BLC1_0909 or BLC1_1030

3. 5-Methyltetrahydropteroyltri-L-glutamate:L-homocysteine S-methyltransferase, EC 2.1.1.14
   homocysteine zwitterion + 5-methyltetrahydropteroyltri-L-glutamate(4-) <-> tetrahydropteroyltri-L-glutamate(4-) + L-methionine zwitterion  (intracellular)
   Genes: BLC1_0844

4. R07396, EC 2.6.1.2, 2.6.1.42, 2.6.1.5, 2.6.1.57, 2.6.1.6, 2.6.1.73
   4-methylthio-2-oxobutanoate + L-glutamate <-> 2-oxoglutarate + L-methionine zwitterion  (intracellular)
   Genes: BLC1_1231

5. L-cysteate:2-oxoglutarate aminotransferase, EC 2.6.1.1
   2-oxoglutarate + L-cysteate(1-) <-> 3-sulfonatopyruvate(2-) + L-glutamate  (intracellular)
   Genes: BLC1_0246

6. 3-sulfino-L-alanine:2-oxoglutarate aminotransferase, EC 2.6.1.-, 2.6.1.1
   2-oxoglutarate + 3-sulfino-L-alanine <-> 3-sulfinyl-pyruvate + L-glutamate  (intracellular)
   Genes: BLC1_0246

7. L-Cysteine:2-oxoglutarate aminotransferase, EC 2.6.1.1, 2.6.1.3
   2-oxoglutarate + L-cysteine zwitterion <-> 3-mercaptopyruvate + L-glutamate  (intracellular)
   Genes: BLC1_0246

8. L-cysteine:2-oxoglutarate aminotransferase, EC 2.6.1.1
   2-oxoglutarate + L-cysteine zwitterion <-> 3-mercaptopyruvate + glutamate(1-)  (intracellular)
   Genes: BLC1_0246

9. 3-Mercaptolactate:NAD+ oxidoreductase, EC 1.1.1.27
   H(+) + NADH(2-) + 3-mercaptopyruvate <-> NAD(+) + 3-Mercaptolactate  (intracellular)
   Genes: BLC1_0307 or BLC1_1176

10. L-Homoserine:NAD+ oxidoreductase, EC 1.1.1.3
   H(+) + NADH(2-) + L-aspartate 4-semialdehyde <-> L-homoserine zwitterion + NAD(+)  (intracellular)
   Genes: BLC1_1372

11. L-homoserine:NADP+ oxidoreductase, EC 1.1.1.3
   H(+) + L-aspartate 4-semialdehyde + NADPH <-> L-homoserine zwitterion + NADP(+)  (intracellular)
   Genes: BLC1_1372

12. Succinyl-CoA:L-homoserine O-succinyltransferase, EC 2.3.1.46
   CoA + O-succinyl-L-homoserinate(1-) <-> L-homoserine zwitterion + succinyl-CoA(5-)  (intracellular)
   Genes: BLC1_1392

13. L-Aspartate-4-semialdehyde:NADP+ oxidoreductase (phosphorylating), EC 1.2.1.11
   H(+) + 4-phosphonato-L-aspartic acid(2-) + NADPH <-> L-aspartate 4-semialdehyde + NADP(+) + phosphate  (intracellular)
   Genes: BLC1_0206

14. ATP:L-methionine S-adenosyltransferase, EC 2.5.1.6
   H2O + ATP + L-methionine zwitterion <-> diphosphate(3-) + S-adenosyl-L-methionine + phosphate  (intracellular)
   Genes: BLC1_0604

15. S-Adenosyl-L-methionine:DNA (cytosine-5-)-methyltransferase, EC 2.1.1.37
   H(+) + a DNA 5-methylcytosine + S-adenosyl-L-homocysteine <-> DNA-Cytosines + S-adenosyl-L-methionine  (intracellular)
   Genes: BLC1_0029

16. S-Adenosyl-L-methionine:L-homocysteine S-methyltransferase, EC 2.1.1.-, 2.1.1.10
   H(+) + S-adenosyl-L-homocysteine + L-methionine zwitterion <-> homocysteine zwitterion + S-adenosyl-L-methionine  (intracellular)
   Genes: BLC1_0844

17. S-(5-deoxy-D-ribos-5-yl)-L-homocysteine homocysteine-lyase [(4S)-4,5-dihydroxypentan-2,3-dione-forming], EC 4.4.1.21
   homocysteine zwitterion + (S)-4,5-dihydroxypentane-2,3-dione <-> S-(5-deoxy-D-ribos-5-yl)-L-homocysteine zwitterion  (intracellular)
   Genes: BLC1_0558

18. S-Adenosyl-L-homocysteine homocysteinylribohydrolase, EC 3.2.2.9
   adenine + S-(5-deoxy-D-ribos-5-yl)-L-homocysteine zwitterion <-> S-adenosyl-L-homocysteine + H2O  (intracellular)
   Genes: BLC1_0326

19. O-acetyl-L-homoserine:hydrogen sulfide S-(3-amino-3-carboxypropyl)transferase, EC 2.5.1.49, 4.2.99.10, 4.2.99.8
   O-acetyl-L-homoserine zwitterion + hydrogen sulfide <-> homocysteine zwitterion + acetate  (intracellular)
   Genes: BLC1_0482 or BLC1_1020

20. O-acetyl-L-homoserine acetate-lyase (L-homocysteine forming), EC 2.5.1.49
   H(+) + thioredoxin + trioxidosulfanidosulfate(1-) + O-acetyl-L-homoserine zwitterion <-> homocysteine zwitterion + thioredoxin disulfide + acetate + HSO(3)(-)  (intracellular)
   Genes: BLC1_0482 or BLC1_1020

21. 5-Methyltetrahydrofolate:L-homocysteine S-methyltransferase, EC 2.1.1.13, 2.1.1.14
   L-methionine zwitterion + (6S)-5,6,7,8-tetrahydrofolate <-> homocysteine zwitterion + 5-methyltetrahydrofolate(2-)  (intracellular)
   Genes: BLC1_0844

22. Trimethylaminoacetate:L-homosysteine S-methyltransferase, EC 2.1.1.5
   homocysteine zwitterion + betaine <-> N,N-dimethylglycine zwitterion + L-methionine zwitterion  (intracellular)
   Genes: BLC1_0844

23. L-Methionine:oxygen oxidoreductase (deaminating), EC 1.4.3.2
   H2O + dioxygen + L-methionine zwitterion <-> NH4(+) + hydrogen peroxide + 4-methylthio-2-oxobutanoate  (intracellular)
   Genes: BLC1_1231

24. L-Cystine L-Cysteine-lyase (deaminating), EC 4.4.1.1, 4.4.1.8
   H2O + L-cystine zwitterion <-> NH4(+) + pyruvate + 3-disulfanyl-L-alanine zwitterion  (intracellular)
   Genes: BLC1_0415 or BLC1_0909 or BLC1_1030

25. L-Cysteine hydrogen-sulfide-lyase (deaminating; pyruvate-forming), EC 4.1.99.1, 4.4.1.1, 4.4.1.8
   H2O + L-cysteine zwitterion <-> H(+) + NH4(+) + pyruvate + hydrogen sulfide  (intracellular)
   Genes: BLC1_0415 or BLC1_0909 or BLC1_1030

26. L-Serine hydro-lyase, EC 4.3.1.17
   2-aminoacrylic acid + H2O <-> L-serine  (intracellular)
   Genes: BLC1_0968

27. ATP:L-aspartate 4-phosphotransferase, EC 2.7.2.4
   ATP + L-aspartate(1-) <-> 4-phosphonato-L-aspartic acid(2-) + ADP  (intracellular)
   Genes: BLC1_0204 or BLC1_0205

28. Methylthioadenosine methylthioribohydrolase, EC 3.2.2.16, 3.2.2.9
   adenine + 5-S-methyl-5-thio-alpha-D-ribofuranose <-> 5'-S-methyl-5'-thioadenosine + H2O  (intracellular)
   Genes: BLC1_0326